Exchange and demand reactions in Pseudomonas sp. ICMP 17674
Subsystem of 598550.0 (lanl/friendlyNets), a genome-scale metabolic model of Pseudomonas sp. ICMP 17674. It holds 129 reactions.

Boundary reactions, extracellular space, both ways: H+; Fumarate; Nitrite; Ornithine; Urea; Succinate; 4-Hydroxybenzoate; L-methionine R-oxide; Pb; Xylose; PPi; Salicin; L-Proline; Na+; Cd2+; Cbl; Inosine; GLUM; D-Fructose; H2O; L-Glutamate; Ubiquinone-8; Ubiquinol-8; Cytidine; Ca2+; Cu2+; Glycerol-3-phosphate; L-Leucine; Thymidine; D-Mannitol; Cys-Gly; (R)-3-Hydroxybutanoate; NH3; L-Arginine; Ni2+; hexanesulfonate; Malonate; Maltose; K+; Nicotinamide ribonucleotide; Glycerol; Phosphate; GABA; L-Methionine; Citrate; Deoxyadenosine; Zn2+; fe3; Uridine; Palmitate; L-Histidine; Sucrose; ethanesulfonate; Dulcose; Taurine; Spermidine; L-Serine; Carnitine; D-Methionine; L-Aspartate; N-Acetyl-D-glucosamine; L-Lysine; Ursin; Putrescine; XAN; Allantoin; Amylotriose; Sorbitol; Heme; Cytosine; D-Galactonate; D-Mannose; Thiamin; Fe2+; Acetoacetate; Butyrate; L-Lactate; Isethionate; butanesulfonate; BET; L-Tryptophan; Sulfate; Myristic acid; D-Glucarate; Phosphonate; Mn2+; Co2+; Guanosine; L-Methionine S-oxide; 2-Oxoglutarate; Hg2+; Aminoethanol; D-Malate; D-Glucose; Nitrate; TRHL; D-Ribose; Sulfoacetate; Mg; H2S2O3; Maltohexaose; Cyanate; L-Tyrosine; L-Isoleucine; Vitamin B12; Choline; methanesulfonate; Uracil; L-Glutamine; L-Valine; ocdca; L-Phenylalanine; L-Malate; Adenine; L-Cystine; Calomide; Ala-Ala; Arsenite; O2; Methanol; CO2; Enterobactin; Fe-enterochlin.
Boundary reactions, cytosol, leaves the system: S-Adenosyl-4-methylthio-2-oxobutanoate; Biomass; glycogen(n-1).
Boundary reactions, extracellular space, enters the system: Cl-; BIOT; 1,2-Diacyl-sn-glycerol dioctadecanoyl.